Organism: Mus musculus
Category: Metabolic
Propagated by homology from PW020177

Description:
A triglyceride (TG, triacylglycerol, TAG, or triacylglyceride) is an ester derived from glycerol and three fatty acids. Triglycerides are the main constituents of body fat in humans and other animals, as well as vegetable fat. They are also present in the blood to enable the bidirectional transference of adipose fat and blood glucose from the liver, and are a major component of human skin oils. (Wikipedia) De novo biosynthesis of triglycerides is also known as the phosphatidic acid pathway, and it is mainly associated with the liver and adipose tissue. All membrane-localized enzymes are coloured dark green in the image. First, dihydroxyacetone phosphate (or glycerone phosphate) from glycolysis is used by the cytosolic enzyme glycerol-3-phosphate dehydrogenase [NAD(+)] to synthesize sn-glycerol 3-phosphate. Second, the mitochondrial outer membrane enzyme glycerol-3-phosphate acyltransferase esterifies an acyl-group to the sn-1 position of sn-glycerol 3-phosphate to form 1-acyl-sn-glycerol 3-phosphate (lysophosphatidic acid or LPA). The next three steps are localized to the endoplasmic reticulum membrane. The enzyme 1-acyl-sn-glycerol-3-phosphate acyltransferase converts LPA into phosphatidic acid (1,2-diacyl-sn-glycerol 3-phosphate) by esterifying an acyl-group to the sn-2 position of the glycerol backbone. Next, magnesium-dependent phosphatidate phosphatase catalyzes the conversion of phosphatidic acid into diacylglycerol. Last, the enzyme diacylglycerol O-acyltransferase synthesizes triacylglycerol from diacylglycerol and a fatty acyl-CoA.

Proteins:
Glycerol-3-phosphate dehydrogenase [NAD(+)], cytoplasmic (Gpd1, P13707)

Metabolites:
Adrenoyl-CoA; Coenzyme A; DG(20:0/22:4(7Z,10Z,13Z,16Z)/0:0); Dihydroxyacetone phosphate; Eicosanoyl-CoA; Glycerol 3-phosphate; Hydrogen Ion; LysoPA(20:0/0:0); Meadoyl-CoA; NAD; NADH; PA(20:0/22:4(7Z,10Z,13Z,16Z)); Phosphate; TG(20:0/22:4(7Z,10Z,13Z,16Z)/20:3(5Z,8Z,11Z)); Water

Reactions among these elements:
1. Dihydroxyacetone phosphate + NADH => Glycerol 3-phosphate + NAD; catalyst: Glycerol-3-phosphate dehydrogenase [NAD(+)], cytoplasmic (Gpd1)
2. Eicosanoyl-CoA + Glycerol 3-phosphate => Coenzyme A + LysoPA(20:0/0:0); catalyst: Glycerol-3-phosphate acyltransferase (Gpam)
3. LysoPA(20:0/0:0) + Adrenoyl-CoA => Coenzyme A + PA(20:0/22:4(7Z,10Z,13Z,16Z)); catalyst: 1-Acyl-sn-glycerol-3-phosphate acyltransferase (Agpat2)
4. PA(20:0/22:4(7Z,10Z,13Z,16Z)) + Water => DG(20:0/22:4(7Z,10Z,13Z,16Z)/0:0) + Phosphate; catalyst: Phosphatidate phosphatase (Lpin1)
5. DG(20:0/22:4(7Z,10Z,13Z,16Z)/0:0) + Meadoyl-CoA => TG(20:0/22:4(7Z,10Z,13Z,16Z)/20:3(5Z,8Z,11Z)) + Coenzyme A; catalyst: Diacylglycerol O-acyltransferase

Pathway: De Novo Triacylglycerol Biosynthesis TG(20:0/22:4(7Z,10Z,13Z,16Z)/20:3(5Z,8Z,11Z)) (PW135410)